Steroid biosynthesis in Saccharomyces cerevisiae S288C
Subsystem of The Consensus Genome-Scale Metabolic Model of Yeast (hongzhonglu/digital_cell_course), a genome-scale metabolic model of Saccharomyces cerevisiae S288C. It holds 29 reactions and 16 genes.

- oleoyl-CoA + ergosterol → CoA + ergosteryl oleate in the endoplasmic reticulum membrane. acyl-CoA:sterol acyltransferase (oleoyl-CoA:ergosterol), ER membrane (EC 2.3.1.26), encoded by ARE1 [YCR048W] or ARE2 [YNR019W]. PMID 10672016. MetaNetX MNXR119161. rxnDirection curated (PR #227)
- episterol + H+ + NADPH + oxygen → ergosta-5,7,24(28)-trien-3beta-ol + 2 H2O + NADP(+) in the cytoplasm. C-5 sterol desaturase (EC 1.14.19.20), encoded by ERG3 [YLR056W]. MetaNetX MNXR126641.
- NADP(+) + zymosterol intermediate 1c → CO2 + NADPH + zymosterol intermediate 2 in the cytoplasm. C-3 sterol dehydrogenase (EC 1.1.1.170), encoded by ERG26 [YGL001C]. PMID 22194828. model.S(601,210) curated (PR #222)
- H+ + NADPH + zymosterol intermediate 2 → NADP(+) + zymosterol in the cytoplasm. C-3 sterol keto reductase (zymosterol) (EC 1.1.1.270), encoded by ERG27 [YLR100W]. MetaNetX MNXR123719.
- S-adenosyl-L-methionine + zymosterol → fecosterol + H+ + S-adenosyl-L-homocysteine in the cytoplasm. S-adenosyl-methionine delta-24-sterol-c-methyltransferase (EC 2.1.1.41), encoded by ERG6 [YML008C]. KEGG R04427; MetaNetX MNXR104270.
- oxygen + S-adenosyl-L-methionine + zymosterol → ergosta-5,7,22,24(28)-tetraen-3beta-ol + H+ + 2 H2O + S-adenosyl-L-homocysteine in the cytoplasm. cholestenol delta-isomerase, lumped reaction, no gene assigned. MetaNetX MNXR96688.
- ergosta-5,7,22,24(28)-tetraen-3beta-ol + H+ + NADPH → ergosterol + NADP(+) in the endoplasmic reticulum. C-s24 sterol reductase (EC 1.3.1.71), encoded by ERG4 [YGL012W]. KEGG R05641; MetaNetX MNXR96407.
- (S)-2,3-epoxysqualene → lanosterol in the cytoplasm. lanosterol synthase (EC 5.4.99.7), encoded by ERG7 [YHR072W]. KEGG R03199; MetaNetX MNXR101117.
- 2 H+ + lanosterol + 3 NADPH + 3 oxygen → 4,4-dimethyl-5alpha-cholesta-8,14,24-trien-3beta-ol + formate + 4 H2O + 3 NADP(+) in the cytoplasm. cytochrome P450 lanosterol 14-alpha-demethylase (NADP) (EC 1.14.13.70, 1.6.2.4), encoded by ERG11 [YHR007C] and NCP1 [YHR042W]. PMID 10622712. KEGG R05640; MetaNetX MNXR109729.
- 4,4-dimethyl-5alpha-cholesta-8,14,24-trien-3beta-ol + H+ + NADPH → 14-demethyllanosterol + NADP(+) in the cytoplasm. C-14 sterol reductase (EC 1.3.1.70), encoded by ERG24 [YNL280C]. KEGG R05639; MetaNetX MNXR109728.
- 14-demethyllanosterol [cytoplasm] + 5 H+ [cytoplasm] + 3 oxygen [cytoplasm] + 6 Ferrocytochrome b5 [endoplasmic reticulum membrane] → 4beta-methylzymosterol-4alpha-carboxylic acid [cytoplasm] + 4 H2O [cytoplasm] + 6 Ferricytochrome b5 [endoplasmic reticulum membrane]. C-4 sterol methyl oxidase (4,4-dimethylzymosterol) (EC 1.14.13.72), encoded by ERG25 [YGR060W]. KEGG R07509; MetaNetX MNXR111130. model.S(601,217) curated (PR #222)
- 4beta-methylzymosterol-4alpha-carboxylic acid + NAD → 3-dehydro-4-methylzymosterol + CO2 + NADH in the cytoplasm. C-3 sterol dehydrogenase (4-methylzymosterol) (EC 1.1.1.170), encoded by ERG26 [YGL001C]. MetaNetX MNXR128630. model.S(601,211) curated (PR #222)
- 3-dehydro-4-methylzymosterol + H+ + NADPH → 4alpha-methylzymosterol + NADP(+) in the cytoplasm. C-3 sterol keto reductase (4-methylzymosterol) (EC 1.1.1.270), encoded by ERG27 [YLR100W]. KEGG R07495; MetaNetX MNXR111123.
- 4alpha-methylzymosterol + H+ + NADPH + oxygen → H2O + NADP(+) + zymosterol intermediate 1a in the cytoplasm. C-4 methyl sterol oxidase (EC 1.14.13.72), encoded by ERG25 [YGR060W]. MetaNetX MNXR128521.
- H+ + NADPH + oxygen + zymosterol intermediate 1a → 2 H2O + NADP(+) + zymosterol intermediate 1b in the cytoplasm. C-4 methyl sterol oxidase (EC 1.14.13.72), encoded by ERG25 [YGR060W]. MetaNetX MNXR128522.
- NADPH + oxygen + zymosterol intermediate 1b → H2O + NADP(+) + zymosterol intermediate 1c in the cytoplasm. C-4 methyl sterol oxidase (EC 1.14.13.72), encoded by ERG25 [YGR060W]. PMID 22194828. model.S(601,216) curated (PR #222)
- H+ + NADH + oxygen + squalene → (S)-2,3-epoxysqualene + H2O + NAD in the endoplasmic reticulum. squalene epoxidase (NAD) (EC 1.14.14.17), encoded by ERG1 [YGR175C]. PMID 10622712. MetaNetX MNXR104528.
- H+ + NADPH + oxygen + squalene → (S)-2,3-epoxysqualene + H2O + NADP(+) in the endoplasmic reticulum. squalene epoxidase (NADP) (EC 1.14.14.17), encoded by ERG1 [YGR175C]. PMID 10622712. KEGG R02874; MetaNetX MNXR104447.
- 2 farnesyl diphosphate + H+ + NADPH → 2 diphosphate + NADP(+) + squalene in the cytoplasm. squalene synthase (EC 2.5.1.21), encoded by ERG9 [YHR190W]. KEGG R06223; MetaNetX MNXR104529.
- ergosteryl palmitoleate + H2O → ergosterol + H+ + palmitoleate in the lipid particle. ergosteryl ester hydrolase (16:1), lipid particle (EC 3.1.1.13), encoded by TGL1 [YKL140W] or YEH1 [YLL012W]. PMID 16835446, 14640980.
- H2O + ergosteryl oleate → ergosterol + H+ + oleate in the lipid particle. ergosteryl ester hydrolase (18:1), lipid particle (EC 3.1.1.13), encoded by TGL1 [YKL140W] or YEH1 [YLL012W]. PMID 16835446, 14640980. MetaNetX MNXR119162.
- H2O + episteryl palmitoleate → H+ + palmitoleate + episterol in the lipid particle. episteryl ester hydrolase (16:1), lipid particle (EC 3.1.1.13), encoded by YEH1 [YLL012W]. PMID 16835446.
- H2O + episteryl oleate → H+ + oleate + episterol in the lipid particle. episteryl ester hydrolase (18:1), lipid particle (EC 3.1.1.13), encoded by YEH1 [YLL012W]. PMID 16835446.
- H2O + fecosteryl palmitoleate → fecosterol + H+ + palmitoleate in the lipid particle. fecosteryl ester hydrolase (16:1), lipid particle (EC 3.1.1.13), encoded by YEH1 [YLL012W]. PMID 16835446.
- H2O + fecosteryl oleate → fecosterol + H+ + oleate in the lipid particle. fecosteryl ester hydrolase (18:1), lipid particle (EC 3.1.1.13), encoded by YEH1 [YLL012W]. PMID 16835446.
- H2O + lanosteryl palmitoleate → H+ + palmitoleate + lanosterol in the lipid particle. lanosteryl ester hydrolase (16:1), lipid particle (EC 3.1.1.13), encoded by YEH1 [YLL012W]. PMID 16835446.
- H2O + lanosteryl oleate → H+ + oleate + lanosterol in the lipid particle. lanosteryl ester hydrolase (18:1), lipid particle (EC 3.1.1.13), encoded by YEH1 [YLL012W]. PMID 16835446. MetaNetX MNXR119160.
- H2O + zymosteryl palmitoleate → H+ + zymosterol + palmitoleate in the lipid particle. zymosteryl ester hydrolase (16:1), lipid particle (EC 3.1.1.13), encoded by YEH1 [YLL012W]. PMID 16835446.
- H2O + zymosteryl oleate → H+ + zymosterol + oleate in the lipid particle. zymosteryl ester hydrolase (18:1), lipid particle (EC 3.1.1.13), encoded by YEH1 [YLL012W]. PMID 16835446.

Genes: ARE1, ARE2, ERG24, ERG26, ERG27, ERG25, ERG3, ERG4, ERG11, NCP1, ERG7, ERG6, ERG1, ERG9, TGL1, YEH1